Pathway: Lipoic acid metabolism - Paenibacillus polymyxa SQR-21
KEGG pathway ppq00785
Organism: Paenibacillus polymyxa SQR-21 (Prokaryotes > Bacteria > Bacilli > Paenibacillus)
The steps and any description are KEGG's general ones. This genome's genes are matched to them by orthology.
Class: Metabolism > Metabolism of cofactors and vitamins

[Pyruvate oxidation, pyruvate => acetyl-CoA (module M00307, complete in this genome)]
1. Pyruvate + Thiamin diphosphate => 2-(alpha-Hydroxyethyl)thiamine diphosphate. Pyruvate + Thiamin diphosphate <=> 2-(alpha-Hydroxyethyl)thiamine diphosphate + CO2 (R00014, EC 1.2.4.1). Catalysed by pyruvate dehydrogenase E1 component subunit alpha: acoA (PPSQR21_026930); pyruvate dehydrogenase E1 component subunit beta: acoB (PPSQR21_026920).
2. 2-(alpha-Hydroxyethyl)thiamine diphosphate + Enzyme N6-(lipoyl)lysine <=> [Dihydrolipoyllysine-residue acetyltransferase] S-acetyldihydrolipoyllysine + Thiamin diphosphate (R03270, EC 1.2.4.1). Catalysed by pyruvate dehydrogenase E1 component subunit alpha: acoA; pyruvate dehydrogenase E1 component subunit beta: acoB.
3. [Dihydrolipoyllysine-residue acetyltransferase] S-acetyldihydrolipoyllysine => Acetyl-CoA + Enzyme N6-(dihydrolipoyl)lysine. Acetyl-CoA + Enzyme N6-(dihydrolipoyl)lysine <=> CoA + [Dihydrolipoyllysine-residue acetyltransferase] S-acetyldihydrolipoyllysine (R02569, EC 2.3.1.12). Catalysed by pyruvate dehydrogenase E2 component (dihydrolipoyllysine-residue acetyltransferase): PPSQR21_026910.
* Alternative to steps 1-3: Pyruvate => Acetyl-CoA. Pyruvate + CoA + NAD+ <=> Acetyl-CoA + CO2 + NADH + H+ (R00209, EC 1.2.1.104). Catalysed by pyruvate dehydrogenase E1 component subunit alpha: acoA; pyruvate dehydrogenase E1 component subunit beta: acoB; dihydrolipoyl dehydrogenase: lpd (PPSQR21_006500), PPSQR21_026900, PPSQR21_029800; pyruvate dehydrogenase E2 component (dihydrolipoyllysine-residue acetyltransferase): PPSQR21_026910. Alternatively: 2 Reduced ferredoxin + Acetyl-CoA + CO2 + 2 H+ <=> 2 Oxidized ferredoxin + Pyruvate + CoA (R01196, EC 1.2.7.1). Catalysed by pyruvate ferredoxin oxidoreductase alpha subunit: porA (PPSQR21_029530); pyruvate ferredoxin oxidoreductase gamma subunit: porG (PPSQR21_029540).
4. Enzyme N6-(dihydrolipoyl)lysine <=> Enzyme N6-(lipoyl)lysine. Enzyme N6-(dihydrolipoyl)lysine + NAD+ <=> Enzyme N6-(lipoyl)lysine + NADH + H+ (R07618, EC 1.8.1.4). Catalysed by dihydrolipoyl dehydrogenase: lpd, PPSQR21_026900, PPSQR21_029800.

[Lipoic acid biosynthesis, plants and bacteria, octanoyl-ACP => dihydrolipoyl-E2/H (module M00881, complete in this genome)]
1. Octanoyl-[acp] => [Lipoyl-carrier protein E2]-N6-octanoyl-L-lysine. Octanoyl-[acp] + Lipoyl-carrier protein E2 <=> [Lipoyl-carrier protein E2]-N6-octanoyl-L-lysine + Acyl-carrier protein (R12427, EC 2.3.1.181). Catalysed by lipoyl(octanoyl) transferase: lipB (PPSQR21_029760).
2. [Lipoyl-carrier protein E2]-N6-octanoyl-L-lysine => Enzyme N6-(dihydrolipoyl)lysine. [Lipoyl-carrier protein E2]-N6-octanoyl-L-lysine + [Fe-S] cluster scaffold protein carrying a [4Fe-4S]2+ cluster + 2 S-Adenosyl-L-methionine + 2 Reduced [2Fe-2S] ferredoxin + 8 H+ <=> Enzyme N6-(dihydrolipoyl)lysine + [Fe-S] cluster scaffold protein + 2 Hydrogen sulfide + 4 Fe2+ + 2 L-Methionine + 2 5'-Deoxyadenosine + 2 Oxidized [2Fe-2S] ferredoxin (R12423, EC 2.8.1.8). Catalysed by lipoyl synthase: lipA (PPSQR21_041820).
3. From the substrate of step 1: Octanoyl-[acp] => [Glycine cleavage system H]-N6-octanoyl-L-lysine. Octanoyl-[acp] + Glycine cleavage system H <=> [Glycine cleavage system H]-N6-octanoyl-L-lysine + Acyl-carrier protein (R12428, EC 2.3.1.181). Catalysed by lipoyl(octanoyl) transferase: lipB.
4. [Glycine cleavage system H]-N6-octanoyl-L-lysine => Dihydrolipoylprotein. [Glycine cleavage system H]-N6-octanoyl-L-lysine + [Fe-S] cluster scaffold protein carrying a [4Fe-4S]2+ cluster + 2 S-Adenosyl-L-methionine + 2 Reduced [2Fe-2S] ferredoxin + 8 H+ <=> Dihydrolipoylprotein + [Fe-S] cluster scaffold protein + 2 Hydrogen sulfide + 4 Fe2+ + 2 L-Methionine + 2 5'-Deoxyadenosine + 2 Oxidized [2Fe-2S] ferredoxin (R12424, EC 2.8.1.8). Catalysed by lipoyl synthase: lipA.

[Glycine cleavage system (module M00621, complete in this genome)]
1. Glycine + Lipoylprotein <=> [Protein]-S8-aminomethyldihydrolipoyllysine + CO2 (R03425, EC 1.4.4.2). Catalysed by glycine cleavage system P protein (glycine dehydrogenase) subunit 1: gcvP (PPSQR21_037800); glycine cleavage system P protein (glycine dehydrogenase) subunit 2: PPSQR21_037810.
2. [Protein]-S8-aminomethyldihydrolipoyllysine + Tetrahydrofolate <=> Dihydrolipoylprotein + 5,10-Methylenetetrahydrofolate + Ammonia (R04125, EC 2.1.2.10). Catalysed by glycine cleavage system T protein (aminomethyltransferase): gcvT (PPSQR21_037790).
3. Dihydrolipoylprotein <=> Lipoylprotein. Dihydrolipoylprotein + NAD+ <=> Lipoylprotein + NADH + H+ (R03815, EC 1.8.1.4). Catalysed by dihydrolipoyl dehydrogenase: lpd, PPSQR21_026900, PPSQR21_029800.
4. From the substrate of step 2: Glycine + Tetrahydrofolate => Ammonia + 5,10-Methylenetetrahydrofolate. Glycine + Tetrahydrofolate + NAD+ <=> 5,10-Methylenetetrahydrofolate + Ammonia + CO2 + NADH + H+ (R01221, EC 1.4.1.27). Catalysed by glycine cleavage system P protein (glycine dehydrogenase) subunit 1: gcvP; glycine cleavage system P protein (glycine dehydrogenase) subunit 2: PPSQR21_037810; dihydrolipoyl dehydrogenase: lpd, PPSQR21_026900, PPSQR21_029800; glycine cleavage system T protein (aminomethyltransferase): gcvT; glycine cleavage system H protein: gcvH (PPSQR21_037780).

[Further reactions]
* Dihydrolipoylprotein => Enzyme N6-(dihydrolipoyl)lysine. Dihydrolipoylprotein + Lipoyl-carrier protein E2 <=> Glycine cleavage system H + Enzyme N6-(dihydrolipoyl)lysine (R12432, EC 2.3.1.204). Catalysed by lipoyl-[GcvH]:protein N-lipoyltransferase: lplA (PPSQR21_007660).
* Links Enzyme N6-(dihydrolipoyl)lysine + 2-Methylpropanoyl-CoA and [Dihydrolipoyllysine-residue (2-methylpropanoyl)transferase] S-(2-methylpropanoyl)dihydrolipoyllysine. 2-Methylpropanoyl-CoA + Enzyme N6-(dihydrolipoyl)lysine <=> CoA + [Dihydrolipoyllysine-residue (2-methylpropanoyl)transferase] S-(2-methylpropanoyl)dihydrolipoyllysine (R02662, EC 2.3.1.168). Catalysed by 2-oxoisovalerate dehydrogenase E2 component (dihydrolipoyl transacylase): PPSQR21_029770.
* Links Enzyme N6-(dihydrolipoyl)lysine + (S)-2-Methylbutanoyl-CoA and [Dihydrolipoyllysine-residue (2-methylpropanoyl)transferase] S-(2-methylbutanoyl)dihydrolipoyllysine. (S)-2-Methylbutanoyl-CoA + Enzyme N6-(dihydrolipoyl)lysine <=> CoA + [Dihydrolipoyllysine-residue (2-methylpropanoyl)transferase] S-(2-methylbutanoyl)dihydrolipoyllysine (R03174, EC 2.3.1.168). Catalysed by 2-oxoisovalerate dehydrogenase E2 component (dihydrolipoyl transacylase): PPSQR21_029770.
* Links Enzyme N6-(dihydrolipoyl)lysine + 3-Methylbutanoyl-CoA and [Dihydrolipoyllysine-residue (2-methylpropanoyl)transferase] S-(3-methylbutanoyl)dihydrolipoyllysine. 3-Methylbutanoyl-CoA + Enzyme N6-(dihydrolipoyl)lysine <=> CoA + [Dihydrolipoyllysine-residue (2-methylpropanoyl)transferase] S-(3-methylbutanoyl)dihydrolipoyllysine (R04097, EC 2.3.1.168). Catalysed by 2-oxoisovalerate dehydrogenase E2 component (dihydrolipoyl transacylase): PPSQR21_029770.
* 2-Oxoglutarate + Thiamin diphosphate => 3-Carboxy-1-hydroxypropyl-ThPP. 2-Oxoglutarate + Thiamin diphosphate <=> 3-Carboxy-1-hydroxypropyl-ThPP + CO2 (R00621, EC 1.2.4.2). Catalysed by 2-oxoglutarate dehydrogenase E1 component: sucA (PPSQR21_014260).
* 3-Carboxy-1-hydroxypropyl-ThPP + Enzyme N6-(lipoyl)lysine <=> [Dihydrolipoyllysine-residue succinyltransferase] S-succinyldihydrolipoyllysine + Thiamin diphosphate (R03316, EC 1.2.4.2). Catalysed by 2-oxoglutarate dehydrogenase E1 component: sucA.
* Links Thiamin diphosphate + 3-Methyl-2-oxobutanoic acid and 2-Methyl-1-hydroxypropyl-ThPP. 3-Methyl-2-oxobutanoic acid + Thiamin diphosphate <=> 2-Methyl-1-hydroxypropyl-ThPP + CO2 (R07599, EC 1.2.4.4). Catalysed by 2-oxoisovalerate dehydrogenase E1 component subunit alpha: PPSQR21_029790; 2-oxoisovalerate dehydrogenase E1 component subunit beta: PPSQR21_029780.
* Links 2-Methyl-1-hydroxypropyl-ThPP + Enzyme N6-(lipoyl)lysine and Thiamin diphosphate + [Dihydrolipoyllysine-residue (2-methylpropanoyl)transferase] S-(2-methylpropanoyl)dihydrolipoyllysine. 2-Methyl-1-hydroxypropyl-ThPP + Enzyme N6-(lipoyl)lysine <=> [Dihydrolipoyllysine-residue (2-methylpropanoyl)transferase] S-(2-methylpropanoyl)dihydrolipoyllysine + Thiamin diphosphate (R07600, EC 1.2.4.4). Catalysed by 2-oxoisovalerate dehydrogenase E1 component subunit alpha: PPSQR21_029790; 2-oxoisovalerate dehydrogenase E1 component subunit beta: PPSQR21_029780.
* Links Thiamin diphosphate + 4-Methyl-2-oxopentanoate and 3-Methyl-1-hydroxybutyl-ThPP. 4-Methyl-2-oxopentanoate + Thiamin diphosphate <=> 3-Methyl-1-hydroxybutyl-ThPP + CO2 (R07601, EC 1.2.4.4). Catalysed by 2-oxoisovalerate dehydrogenase E1 component subunit alpha: PPSQR21_029790; 2-oxoisovalerate dehydrogenase E1 component subunit beta: PPSQR21_029780.
* Links 3-Methyl-1-hydroxybutyl-ThPP + Enzyme N6-(lipoyl)lysine and Thiamin diphosphate + [Dihydrolipoyllysine-residue (2-methylpropanoyl)transferase] S-(3-methylbutanoyl)dihydrolipoyllysine. 3-Methyl-1-hydroxybutyl-ThPP + Enzyme N6-(lipoyl)lysine <=> [Dihydrolipoyllysine-residue (2-methylpropanoyl)transferase] S-(3-methylbutanoyl)dihydrolipoyllysine + Thiamin diphosphate (R07602, EC 1.2.4.4). Catalysed by 2-oxoisovalerate dehydrogenase E1 component subunit alpha: PPSQR21_029790; 2-oxoisovalerate dehydrogenase E1 component subunit beta: PPSQR21_029780.
* Links Thiamin diphosphate + (S)-3-Methyl-2-oxopentanoic acid and 2-Methyl-1-hydroxybutyl-ThPP. (S)-3-Methyl-2-oxopentanoic acid + Thiamin diphosphate <=> 2-Methyl-1-hydroxybutyl-ThPP + CO2 (R07603, EC 1.2.4.4). Catalysed by 2-oxoisovalerate dehydrogenase E1 component subunit alpha: PPSQR21_029790; 2-oxoisovalerate dehydrogenase E1 component subunit beta: PPSQR21_029780.
* Links 2-Methyl-1-hydroxybutyl-ThPP + Enzyme N6-(lipoyl)lysine and Thiamin diphosphate + [Dihydrolipoyllysine-residue (2-methylpropanoyl)transferase] S-(2-methylbutanoyl)dihydrolipoyllysine. 2-Methyl-1-hydroxybutyl-ThPP + Enzyme N6-(lipoyl)lysine <=> [Dihydrolipoyllysine-residue (2-methylpropanoyl)transferase] S-(2-methylbutanoyl)dihydrolipoyllysine + Thiamin diphosphate (R07604, EC 1.2.4.4). Catalysed by 2-oxoisovalerate dehydrogenase E1 component subunit alpha: PPSQR21_029790; 2-oxoisovalerate dehydrogenase E1 component subunit beta: PPSQR21_029780.
* [Dihydrolipoyllysine-residue succinyltransferase] S-glutaryldihydrolipoyllysine => Enzyme N6-(dihydrolipoyl)lysine + Glutaryl-CoA. Glutaryl-CoA + Enzyme N6-(dihydrolipoyl)lysine <=> CoA + [Dihydrolipoyllysine-residue succinyltransferase] S-glutaryldihydrolipoyllysine (R02571, EC 2.3.1.61). Catalysed by 2-oxoglutarate dehydrogenase E2 component (dihydrolipoamide succinyltransferase): aceF (PPSQR21_014270).
* [Dihydrolipoyllysine-residue succinyltransferase] S-succinyldihydrolipoyllysine => Succinyl-CoA + Enzyme N6-(dihydrolipoyl)lysine. Succinyl-CoA + Enzyme N6-(dihydrolipoyl)lysine <=> CoA + [Dihydrolipoyllysine-residue succinyltransferase] S-succinyldihydrolipoyllysine (R02570, EC 2.3.1.61). Catalysed by 2-oxoglutarate dehydrogenase E2 component (dihydrolipoamide succinyltransferase): aceF.
* (R)-Lipoate => Lipoyl-AMP. ATP + (R)-Lipoate <=> Diphosphate + Lipoyl-AMP (R07770, EC 6.3.1.20). Catalysed by lipoate---protein ligase: PPSQR21_013520.
* Octanoic acid => [Lipoyl-carrier protein E2]-N6-octanoyl-L-lysine. ATP + Octanoic acid + Lipoyl-carrier protein E2 <=> [Lipoyl-carrier protein E2]-N6-octanoyl-L-lysine + AMP + Diphosphate (R12429, EC 6.3.1.20). Catalysed by lipoate---protein ligase: PPSQR21_013520.
* (R)-Lipoate => Lipoylprotein. ATP + (R)-Lipoate + Glycine cleavage system H <=> Lipoylprotein + AMP + Diphosphate (R12433, EC 6.3.1.20). Catalysed by lipoate---protein ligase: PPSQR21_013520.
* Dihydrolipoate => Dihydrolipoyl-AMP. ATP + Dihydrolipoate <=> Dihydrolipoyl-AMP + Diphosphate (R12434). Catalysed by lipoate---protein ligase: PPSQR21_013520.
* (R)-Lipoate => Enzyme N6-(lipoyl)lysine. ATP + (R)-Lipoate + Lipoyl-carrier protein E2 <=> Enzyme N6-(lipoyl)lysine + AMP + Diphosphate (R12449, EC 6.3.1.20). Catalysed by lipoate---protein ligase: PPSQR21_013520.

[Modules complete in this genome]
* Glycine cleavage system (M00621)
* Pyruvate oxidation, pyruvate => acetyl-CoA (M00307)
* Lipoic acid biosynthesis, plants and bacteria, octanoyl-ACP => dihydrolipoyl-E2/H (M00881)
